Sulfur metabolism in Coxiella burnetii (strain RSA 493 / Nine Mile phase I)
Subsystem of Path2Models BMID000000140303, a genome-scale metabolic model of Coxiella burnetii (strain RSA 493 / Nine Mile phase I). It holds 7 reactions and 6 genes.
The model assigns no subsystems; reactions are grouped by the KEGG pathway of their KEGG reaction, so a group may be only a fragment of its pathway. Arrows are two-way because the pipeline did not curate directions.

- acetate + L-cysteine zwitterion <-> O-acetyl-L-serine zwitterion + hydrogen sulfide in the intracellular. O3-acetyl-L-serine:hydrogen-sulfide 2-amino-2-carboxyethyltransferase (EC 2.5.1.47, 2.5.1.49, 2.5.1.65, 4.2.99.8), encoded by CBU_2024.
- H2O + 3'-phosphoadenosine-5'-phosphosulfate <-> adenosine 5'-phosphosulfate + phosphate in the intracellular. 3'-Phospho-5'-adenylyl sulfate 3'-phosphohydrolase (EC 3.1.3.7), encoded by cysQ-1 or cysQ-2.
- H(+) + ATP + sulfate <-> diphosphate(3-) + adenosine 5'-phosphosulfate in the intracellular. ATP:sulfate adenylyltransferase (EC 2.7.7.4), encoded by CBU_0700.
- H(+) + 3'-phosphoadenosine-5'-phosphosulfate + ADP <-> adenosine 5'-phosphosulfate + ATP in the intracellular. ATP:adenylylsulfate 3'-phosphotransferase (EC 2.7.1.25), encoded by cysQ-1 or cysQ-2 or MetaCyc_GJ7S_698_MONOMER.
- H(+) + sulfate + ADP <-> adenosine 5'-phosphosulfate + phosphate in the intracellular. ADP:sulfate adenylyltransferase (EC 2.7.7.5), encoded by CBU_0700.
- H2O + adenosine 5'-phosphosulfate <-> 2 H(+) + AMP + sulfate in the intracellular. Adenylylsulfate sulfohydrolase (EC 3.6.2.1), encoded by CBU_0700.
- H(+) + hydrogen cyanide + trioxidosulfanidosulfate(1-) <-> H(+) + isothiocyanic acid + HSO(3)(-) in the intracellular. thiosulfate:cyanide sulfurtranserase (EC 2.8.1.1), encoded by MetaCyc_GJ7S_590_MONOMER.

Genes: CBU_0700, CBU_2024, cysQ-1, cysQ-2, MetaCyc_GJ7S_698_MONOMER, MetaCyc_GJ7S_590_MONOMER